D-Arginine and D-ornithine metabolism in Campylobacter curvus (strain 525.92)
Subsystem of Path2Models BMID000000141937, a genome-scale metabolic model of Campylobacter curvus (strain 525.92). It holds 3 reactions and 1 gene.
The model assigns no subsystems; reactions are grouped by the KEGG pathway of their KEGG reaction, so a group may be only a fragment of its pathway. Arrows are two-way because the pipeline did not curate directions.

1. D-Arginine:2-oxoglutarate aminotransferase, EC 2.6.1.21
   D-argininium(1+) + a 2-oxocarboxylate <=> 5-guanidino-2-oxopentanoate + a D-amino acid  (intracellular)
   Genes: CCV52592_1852
   KEGG R02924

2. D-Ornithine:2-oxoglutarate aminotransferase, EC 2.6.1.21
   D-ornithinium(1+) + a 2-oxocarboxylate <=> 5-amino-2-oxopentanoic acid zwitterion + a D-amino acid  (intracellular)
   Genes: CCV52592_1852
   KEGG R02459

3. D-Ornithine:oxygen oxidoreductase (deaminating), EC 1.4.3.3
   NH4(+) + 5-amino-2-oxopentanoic acid zwitterion + hydrogen peroxide <=> D-ornithinium(1+) + H2O + dioxygen  (intracellular)
   Genes: CCV52592_1852
   KEGG R02457